NP_bin_42_pep (JianfengLiu1/Biohydrogen_GEMs_iMeta): Mannan Metabolism
Organism: an organism or community that the file does not name
7 reactions and 1 gene.
The model file names no subsystems; reactions are grouped by the subsystem or pathway that their identifiers have in BiGG, VMH, KEGG or MetaCyc, so a group may be only a fragment of its pathway.

1. Hydrolysis of galactomannan
   Galactomannan(n=4 repeat units mannose, alpha-1,4 man) + 3 H2O -> D-Galactose + 3 D-Mannose  (cytosol)
   Genes: NP_bin_42_GM001770
   MetaNetX MNXR99988

2. Hydrolysis of galactomannan
   Galactomannan(n=6 repeat units mannose, alpha-1,4 man) + 5 H2O -> 2 D-Galactose + 4 D-Mannose  (cytosol)
   Genes: NP_bin_42_GM001770
   MetaNetX MNXR99990

3. Hydrolysis of glucomannan
   Glucomannan (n=4 repeat units, glc beta-1,4 man) + 3 H2O -> D-Glucose + 3 D-Mannose  (cytosol)
   Genes: NP_bin_42_GM001770
   MetaNetX MNXR100181

4. Hydrolysis of glucomannan
   Glucomannan (n=6 repeat units, glc beta-1,4 man) + 5 H2O -> 2 D-Glucose + 4 D-Mannose  (cytosol)
   Genes: NP_bin_42_GM001770
   MetaNetX MNXR100183

5. Mannase
   H2O + Mannotetraose -> D-Mannose + Mannotriose (beta-1,4)  (cytosol)
   Genes: NP_bin_42_GM001770
   MetaNetX MNXR101388

6. Mannase
   H2O + Mannotriose (beta-1,4) -> D-Mannose + Mannobiose (beta-1,4)  (cytosol)
   Genes: NP_bin_42_GM001770
   MetaNetX MNXR101387

7. Mannase
   H2O + Mannobiose (beta-1,4) -> 2 D-Mannose  (cytosol)
   Genes: NP_bin_42_GM001770
   MetaNetX MNXR101386